One subsystem of AGORA2 Salmonella enterica subsp enterica serovar Enteritidis str 13 1, a genome-scale metabolic model of Salmonella enterica subsp enterica serovar Enteritidis str 13 1, version 2.01: 16 reactions and 37 genes.

- (S)-propane-1,2-diol → H2O + Propanal in the cytosol. S Propane 1 2 diol dehydratase (EC 4.2.1.28), encoded by (WP_001256896.1 or SEE13_RS46520) or (WP_001090597.1 or SEE13_RS46530) or (WP_000405052.1 or SEE13_RS46525).
- 2-Hydroxybutyrate + NAD+ ⇌ 2-Oxobutanoate + H+ + NADH in the cytosol. 2-Hydroxybutyrate:NAD+ Oxidoreductase (EC 1.1.1.27), encoded by SEE13_RS32860.
- 2-Oxobutanoate + CoA → Formate + Propanoyl-CoA in the cytosol. 2-Oxobutanoate formate lyase (EC 2.3.1.54), encoded by (SEE13_RS30355 or SEE13_RS34095 or SEE13_RS35180 or SEE13_RS27945) or SEE13_RS30355.
- H2O + Oxaloacetate + Propanoyl-CoA → 2-methylcitrate(3-) + CoA + H+ in the cytosol. 2-Methylcitrate Synthase (EC 2.3.3.5), encoded by (SEE13_RS26010 or WP_000132748.1) or SEE13_RS36295.
- 2-methylcitrate(3-) → (Z)-but-2-ene-1,2,3-tricarboxylate + H2O in the cytosol. 2-methylcitrate dehydratase (EC 4.2.1.79), encoded by WP_001272703.1 or SEE13_RS26005.
- (Z)-but-2-ene-1,2,3-tricarboxylate + H2O → (2S,3R)-3-hydroxybutane-1,2,3-tricarboxylate in the cytosol. 2-methylisocitrate dehydratase (EC 4.2.1.99), no gene assigned.
- (2S,3R)-3-hydroxybutane-1,2,3-tricarboxylate ⇌ Pyruvate + Succinate in the cytosol. methylisocitrate lyase (EC 4.1.3.30), encoded by SEE13_RS26015 or WP_000052230.1.
- Malonyl-CoA + Pyruvate ⇌ Acetyl-CoA + Oxaloacetate in the cytosol. Malonyl CoA pyruvate carboxytransferase, encoded by SEE13_RS37465.
- (S)-methylmalonyl-CoA(5-) + Pyruvate ⇌ Oxaloacetate + Propanoyl-CoA in the cytosol. S 2 Methyl 3 oxopropanoyl CoA pyruvate carboxyltransferase, encoded by SEE13_RS37465.
- phosphate + Propanoyl-CoA → CoA + Propanoyl phosphate in the cytosol. Phosphate acetyltransferase (EC 2.3.1.8), encoded by WP_000086692.1 or WP_000582935.1 or SEE13_RS29550.
- ADP + Propanoyl phosphate ⇌ ATP + Propionate in the cytosol. Propionate kinase (EC 2.7.2.1), encoded by (WP_000095689.1 or SEE13_RS29555 or SEE13_RS30350) or (SEE13_RS30350 or WP_000120647.1) or SEE13_RS46605 or (WP_000120647.1 or SEE13_RS30350).
- ATP + CoA + Propionate → ADP + phosphate + Propanoyl-CoA in the cytosol. Acetate Coenzyme A Ligase (ADP-Forming) (EC 6.2.1.13), encoded by (WP_000010206.1 or SEE13_RS26000) and (WP_000083871.1 or SEE13_RS36655).
- ATP + CoA + Propionate → AMP + Propanoyl-CoA + Diphosphate in the cytosol. Acetyl Coenzyme A Synthase (Propionate) (EC 6.2.1.17), encoded by WP_000010206.1 or SEE13_RS26000.
- 3-hydroxypropionate + NAD+ ⇌ H+ + 3-oxopropanoate + NADH in the cytosol. 3-Hydroxypropionate Dehydrogenase (EC 1.1.1.59), encoded by SEE13_RS42105.
- CoA + 3-oxopropanoate + NADP+ ⇌ H+ + Malonyl-CoA + NADPH in the cytosol. 3-Oxopropanoate:NADP+ oxidoreductase (decarboxylating, CoA-acetylating), encoded by SEE13_RS32090 or WP_001289141.1 or WP_000799940.1.
- Acetoacetate + ATP + CoA → Acetoacetyl-CoA + AMP + Diphosphate in the cytosol. Acetoacetyl Coenzyme A:Acetate Coa-Transferase (EC 6.2.1.16), encoded by unknown gene and (WP_000758418.1 or SEE13_RS34475).

Subsystem: Propanoate metabolism